The Consensus Genome-Scale Metabolic Model of Yeast (SysBioChalmers/yeast-GEM): Transport [c, ce]
Organism: Saccharomyces cerevisiae S288C
36 reactions and 11 genes.

1. ergosterol transport (r_1148)
   ergosterol [cell envelope] ⇌ ergosterol [cytoplasm]
   Genes: PDR11 or AUS1
   Evidence: PMID 17434796

2. fecosterol transport (r_1162)
   fecosterol [cell envelope] ⇌ fecosterol [cytoplasm]
   Genes: PDR11 or AUS1
   Evidence: PMID 17434796

3. (1->3)-beta-D-glucan transport (r_1543)
   (1->3)-beta-D-glucan [cell envelope] ⇌ (1->3)-beta-D-glucan [cytoplasm]

4. choline transport (r_1684)
   choline [cell envelope] ⇌ choline [cytoplasm]
   Genes: HNM1 or PNS1

5. zymosterol transport (r_2107)
   zymosterol [cell envelope] ⇌ zymosterol [cytoplasm]
   Genes: PDR11 or AUS1

6. ATP transport, cytoplasm-cell envelope (r_3601)
   ATP [cytoplasm] ⇌ ATP [cell envelope]

7. ADP transport, cytoplasm-cell envelope (r_3602)
   ADP [cytoplasm] ⇌ ADP [cell envelope]

8. H+ transport, cytoplasm-cell envelope (r_3603)
   H+ [cytoplasm] ⇌ H+ [cell envelope]

9. H2O transport, cytoplasm-cell envelope (r_3604)
   H2O [cytoplasm] ⇌ H2O [cell envelope]
   Genes: AQY2 or YLL053C or AQY1

10. phosphate transport, cytoplasm-cell envelope (r_3605)
   phosphate [cytoplasm] ⇌ phosphate [cell envelope]
   Genes: PHO87 or PHO90 or PHO84

11. sn-glycero-3-phosphocholine transport, cell envelope-cytoplasm (r_3606)
   sn-glycero-3-phosphocholine [cell envelope] ⇌ sn-glycero-3-phosphocholine [cytoplasm]
   Genes: GIT1

12. 1-(sn-glycero-3-phospho)-1D-myo-inositol transport, cell envelope-cytoplasm (r_3607)
   1-(sn-glycero-3-phospho)-1D-myo-inositol [cell envelope] ⇌ 1-(sn-glycero-3-phospho)-1D-myo-inositol [cytoplasm]
   Genes: GIT1

13. palmitate transport, cell envelope-cytoplasm (r_3608)
   palmitate [cell envelope] ⇌ palmitate [cytoplasm]

14. palmitoleate transport, cell envelope-cytoplasm (r_3609)
   palmitoleate [cell envelope] ⇌ palmitoleate [cytoplasm]

15. stearate transport, cell envelope-cytoplasm (r_3610)
   stearate [cell envelope] ⇌ stearate [cytoplasm]

16. oleate transport, cell envelope-cytoplasm (r_3611)
   oleate [cell envelope] ⇌ oleate [cytoplasm]

17. icosanoyl-CoA transport, cell envelope-cytoplasm (r_3612)
   icosanoyl-CoA [cell envelope] ⇌ icosanoyl-CoA [cytoplasm]

18. docosanoyl-CoA transport, cell envelope-cytoplasm (r_3613)
   docosanoyl-CoA [cell envelope] ⇌ docosanoyl-CoA [cytoplasm]

19. tetracosanoyl-CoA transport, cell envelope-cytoplasm (r_3614)
   tetracosanoyl-CoA [cell envelope] ⇌ tetracosanoyl-CoA [cytoplasm]

20. hexacosanoyl-CoA transport, cell envelope-cytoplasm (r_3615)
   hexacosanoyl-CoA [cell envelope] ⇌ hexacosanoyl-CoA [cytoplasm]

21. 1-phosphatidyl-1D-myo-inositol 4,5-bisphosphate (1-16:0, 2-16:1) transport, cell envelope-cytoplasm (r_3616)
   1-phosphatidyl-1D-myo-inositol 4,5-bisphosphate (1-16:0, 2-16:1) [cell envelope] ⇌ 1-phosphatidyl-1D-myo-inositol 4,5-bisphosphate (1-16:0, 2-16:1) [cytoplasm]

22. 1-phosphatidyl-1D-myo-inositol 4,5-bisphosphate (1-16:1, 2-16:1) transport, cell envelope-cytoplasm (r_3617)
   1-phosphatidyl-1D-myo-inositol 4,5-bisphosphate (1-16:1, 2-16:1) [cell envelope] ⇌ 1-phosphatidyl-1D-myo-inositol 4,5-bisphosphate (1-16:1, 2-16:1) [cytoplasm]

23. 1-phosphatidyl-1D-myo-inositol 4,5-bisphosphate (1-18:0, 2-16:1) transport, cell envelope-cytoplasm (r_3618)
   1-phosphatidyl-1D-myo-inositol 4,5-bisphosphate (1-18:0, 2-16:1) [cell envelope] ⇌ 1-phosphatidyl-1D-myo-inositol 4,5-bisphosphate (1-18:0, 2-16:1) [cytoplasm]

24. 1-phosphatidyl-1D-myo-inositol 4,5-bisphosphate (1-18:1, 2-16:1) transport, cell envelope-cytoplasm (r_3619)
   1-phosphatidyl-1D-myo-inositol 4,5-bisphosphate (1-18:1, 2-16:1) [cell envelope] ⇌ 1-phosphatidyl-1D-myo-inositol 4,5-bisphosphate (1-18:1, 2-16:1) [cytoplasm]

25. 1-phosphatidyl-1D-myo-inositol 4,5-bisphosphate (1-16:0, 2-18:1) transport, cell envelope-cytoplasm (r_3620)
   1-phosphatidyl-1D-myo-inositol 4,5-bisphosphate (1-16:0, 2-18:1) [cell envelope] ⇌ 1-phosphatidyl-1D-myo-inositol 4,5-bisphosphate (1-16:0, 2-18:1) [cytoplasm]

26. 1-phosphatidyl-1D-myo-inositol 4,5-bisphosphate (1-16:1, 2-18:1) transport, cell envelope-cytoplasm (r_3621)
   1-phosphatidyl-1D-myo-inositol 4,5-bisphosphate (1-16:1, 2-18:1) [cell envelope] ⇌ 1-phosphatidyl-1D-myo-inositol 4,5-bisphosphate (1-16:1, 2-18:1) [cytoplasm]

27. 1-phosphatidyl-1D-myo-inositol 4,5-bisphosphate (1-18:0, 2-18:1) transport, cell envelope-cytoplasm (r_3622)
   1-phosphatidyl-1D-myo-inositol 4,5-bisphosphate (1-18:0, 2-18:1) [cell envelope] ⇌ 1-phosphatidyl-1D-myo-inositol 4,5-bisphosphate (1-18:0, 2-18:1) [cytoplasm]

28. 1-phosphatidyl-1D-myo-inositol 4,5-bisphosphate (1-18:1, 2-18:1) transport, cell envelope-cytoplasm (r_3623)
   1-phosphatidyl-1D-myo-inositol 4,5-bisphosphate (1-18:1, 2-18:1) [cell envelope] ⇌ 1-phosphatidyl-1D-myo-inositol 4,5-bisphosphate (1-18:1, 2-18:1) [cytoplasm]

29. 1-phosphatidyl-1D-myo-inositol 4-phosphate (1-16:0, 2-16:1) transport, cell envelope-cytoplasm (r_3624)
   1-phosphatidyl-1D-myo-inositol 4-phosphate (1-16:0, 2-16:1) [cell envelope] ⇌ 1-phosphatidyl-1D-myo-inositol 4-phosphate (1-16:0, 2-16:1) [cytoplasm]

30. 1-phosphatidyl-1D-myo-inositol 4-phosphate (1-16:1, 2-16:1) transport, cell envelope-cytoplasm (r_3625)
   1-phosphatidyl-1D-myo-inositol 4-phosphate (1-16:1, 2-16:1) [cell envelope] ⇌ 1-phosphatidyl-1D-myo-inositol 4-phosphate (1-16:1, 2-16:1) [cytoplasm]

31. 1-phosphatidyl-1D-myo-inositol 4-phosphate (1-18:0, 2-16:1) transport, cell envelope-cytoplasm (r_3626)
   1-phosphatidyl-1D-myo-inositol 4-phosphate (1-18:0, 2-16:1) [cell envelope] ⇌ 1-phosphatidyl-1D-myo-inositol 4-phosphate (1-18:0, 2-16:1) [cytoplasm]

32. 1-phosphatidyl-1D-myo-inositol 4-phosphate (1-18:1, 2-16:1) transport, cell envelope-cytoplasm (r_3627)
   1-phosphatidyl-1D-myo-inositol 4-phosphate (1-18:1, 2-16:1) [cell envelope] ⇌ 1-phosphatidyl-1D-myo-inositol 4-phosphate (1-18:1, 2-16:1) [cytoplasm]

33. 1-phosphatidyl-1D-myo-inositol 4-phosphate (1-16:0, 2-18:1) transport, cell envelope-cytoplasm (r_3628)
   1-phosphatidyl-1D-myo-inositol 4-phosphate (1-16:0, 2-18:1) [cell envelope] ⇌ 1-phosphatidyl-1D-myo-inositol 4-phosphate (1-16:0, 2-18:1) [cytoplasm]

34. 1-phosphatidyl-1D-myo-inositol 4-phosphate (1-16:1, 2-18:1) transport, cell envelope-cytoplasm (r_3629)
   1-phosphatidyl-1D-myo-inositol 4-phosphate (1-16:1, 2-18:1) [cell envelope] ⇌ 1-phosphatidyl-1D-myo-inositol 4-phosphate (1-16:1, 2-18:1) [cytoplasm]

35. 1-phosphatidyl-1D-myo-inositol 4-phosphate (1-18:0, 2-18:1) transport, cell envelope-cytoplasm (r_3630)
   1-phosphatidyl-1D-myo-inositol 4-phosphate (1-18:0, 2-18:1) [cell envelope] ⇌ 1-phosphatidyl-1D-myo-inositol 4-phosphate (1-18:0, 2-18:1) [cytoplasm]

36. 1-phosphatidyl-1D-myo-inositol 4-phosphate (1-18:1, 2-18:1) transport, cell envelope-cytoplasm (r_3631)
   1-phosphatidyl-1D-myo-inositol 4-phosphate (1-18:1, 2-18:1) [cell envelope] ⇌ 1-phosphatidyl-1D-myo-inositol 4-phosphate (1-18:1, 2-18:1) [cytoplasm]

Genes: PDR11, AUS1, HNM1, PNS1, AQY2, YLL053C, AQY1, PHO87, PHO90, PHO84, GIT1